1496.6005.PATRIC.KEGGprot.bhi (csbl/cdifficile_diet_interactions): Phenylalanine metabolism
Organism: an organism or community that the file does not name
13 reactions and 34 genes.
The model file names no subsystems; reactions are grouped by the subsystem or pathway that their identifiers have in BiGG, VMH, KEGG or MetaCyc, so a group may be only a fragment of its pathway.
Gene identifiers with a prefix, such as rjg:CCGE525_33350, appear to be sequence matches in KEGG and can belong to other species.

1. N-Benzoylglycine amidohydrolase, EC 3.5.1.32
   Hippurate + H2O <-> Glycine + Benzoate  (cytosol)
   Genes: rjg:CCGE525_33350 or cjj:CJJ81176_1004 or bapi:BBC0122_000750 or bage:BADSM9389_38660 or roy:G3A56_12125 or sht:KO02_09355 or ngl:RG1141_CH37520 or cpau:EHF44_05290 or ear:CCG31310 or ngg:RG540_CH38170 or neo:CYG48_17335

2. Acetaldehyde Dehydrogenase (Acetylating), EC 1.2.1.10
   Acetaldehyde + NAD + CoA <-> NADH + Acetyl-CoA + H+  (cytosol)
   Genes: pdc:CDIF630_02121 or cdf:CD630_03340 or cdc:CD196_2753

3. Succinyl-CoA:acetyl-CoA C-acyltransferase, EC 2.3.1.-, 2.3.1.16, 2.3.1.174
   Acetyl-CoA + Succinyl-CoA <-> 3-Oxoadipyl-CoA + CoA  (cytosol)

4. 3-Hydroxyadipyl-Coa Dehydrogenase, EC 1.1.1.157, 1.1.1.35
   (3S)-3-Hydroxyadipyl-CoA + NAD <-> 3-Oxoadipyl-CoA + NADH + H+  (cytosol)
   Genes: cdf:CD630_10580

5. Phenylpropanoate:NAD+ delta2-oxidoreductase, EC 1.3.1.31
   (E)-Cinnamate + NADH + H+ <-> Phenylpropanoate + NAD  (cytosol)
   Genes: nth:Nther_1022 or tep:TepRe1_1798 or twi:Thewi_0323

6. 3-phenylpropanoate,NADH:oxygen oxidoreductase (2,3-hydroxylating), EC 1.14.12.19
   NADH + O2 + H+ + Phenylpropanoate -> cis-3-(3-carboxyethyl)-3,5-cyclohexadiene-1,2-diol + NAD  (cytosol)
   Genes: mten:GWK48_09685

7. Phenylalanine Transaminase, EC 2.6.1.1, 2.6.1.5, 2.6.1.57
   Phenylpyruvate + L-Glutamate <-> L-Phenylalanine + 2-Oxoglutarate  (cytosol)
   Genes: cdf:CD630_22000 or cdf:CD630_13390 or cdf:CD630_23820 or pdc:CDIF630_03092 or cdf:CD630_01070 or cdf:CD630_15490 or mdv:C5Q96_00430 or tep:TepRe1_2041

8. L-phenylalanine:oxygen oxidoreductase (decarboxylating), EC 1.11.1.21, 1.11.1.7, 1.13.12.9
   O2 + L-Phenylalanine -> H2O + CO2 + 2-Phenylacetamide  (cytosol)

9. 2-phenylacetamide amidohydrolase, EC 3.5.1.4
   2-Phenylacetamide + H2O + H+ <-> PACT + NH3  (cytosol)
   Genes: fbt:D770_25305 or lagg:B0E33_10030 or vei:Veis_0353

10. Phenylacetate-Coa Ligase, EC 6.2.1.30
   ATP + CoA + PACT -> Phenylacetyl-CoA + PPi + AMP + 2 H+  (cytosol)
   Genes: dba:Dbac_1405 or dalk:DSCA_28400

11. trans-Cinnamate,NADH:oxygen oxidoreductase (2,3-hydroxylating), EC 1.14.12.19
   NADH + O2 + H+ + (E)-Cinnamate -> cis-3-(3-Carboxyethenyl)-3,5-cyclohexadiene-1,2-diol + NAD  (cytosol)
   Genes: mten:GWK48_09685

12. Caffeoyl-CoA O-methyltransferase, EC 2.1.1.104
   Caffeoyl-CoA + S-Adenosyl-L-methionine <-> Feruloyl-CoA + S-Adenosyl-homocysteine + H+  (cytosol)
   Genes: bce:BC4378

13. Phenylpyruvate Dioxygenase, EC 1.13.11.27
   O2 + Phenylpyruvate -> 2-Hydroxyphenylacetate + CO2  (cytosol)
   Genes: eta:ETA_15010